Tyrosine, Tryptophan, and Phenylalanine Metabolism in an organism or community that the file does not name
Subsystem of P3_F11 (Mvgnu/glyclact), a genome-scale metabolic model of an organism or community that the file does not name. It holds 17 reactions and 23 genes.
The model file names no subsystems; reactions are grouped by the subsystem or pathway that their identifiers have in BiGG, VMH, KEGG or MetaCyc, so a group may be only a fragment of its pathway.

1. 3-deoxy-D-arabino-heptulosonate 7-phosphate synthetase, EC 2.5.1.54
   D-Erythrose 4-phosphate + H2O + Phosphoenolpyruvate -> 2-Dehydro-3-deoxy-D-arabino-heptonate 7-phosphate + Phosphate  (cytosol)
   Genes: GDKLPKPP_01019
   Rhea 14717, 14718; KEGG R01826; MetaNetX MNXR97218

2. 3-dehydroquinate synthase, EC 4.2.3.4
   2-Dehydro-3-deoxy-D-arabino-heptonate 7-phosphate -> 3-Dehydroquinate + Phosphate  (cytosol)
   Genes: GDKLPKPP_02143
   Rhea 21968, 21969; KEGG R03083; MetaNetX MNXR97447

3. 3-dehydroquinate dehydratase, irreversible, EC 4.2.1.10
   3-Dehydroquinate -> 3-Dehydroshikimate + H2O  (cytosol)
   Genes: GDKLPKPP_01486 or GDKLPKPP_02417 or GDKLPKPP_03711
   Rhea 21096, 21097; KEGG R03084; MetaNetX MNXR97449

4. Shikimate dehydrogenase, EC 1.1.1.25, 1.1.1.282
   3-Dehydroshikimate + H+ + NADPH <-> NADP+ + Shikimate  (cytosol)
   Genes: GDKLPKPP_01364 or GDKLPKPP_03131
   Rhea 17737, 17738; KEGG R02413; MetaNetX MNXR104378

5. Shikimate kinase, EC 2.7.1.71
   ATP + Shikimate -> ADP + H+ + Shikimate 5-phosphate  (cytosol)
   Genes: GDKLPKPP_02424
   Rhea 13121, 13122; KEGG R02412; MetaNetX MNXR104379

6. 3-phosphoshikimate 1-carboxyvinyltransferase, EC 2.5.1.19
   Phosphoenolpyruvate + Shikimate 5-phosphate <-> 5-O-(1-Carboxyvinyl)-3-phosphoshikimate + Phosphate  (cytosol)
   Genes: GDKLPKPP_02132
   Rhea 21256, 21257; KEGG R03460; MetaNetX MNXR103226

7. Chorismate synthase, EC 4.2.3.5
   5-O-(1-Carboxyvinyl)-3-phosphoshikimate -> Chorismate + Phosphate  (cytosol)
   Genes: GDKLPKPP_02144
   Rhea 21020, 21021; KEGG R01714; MetaNetX MNXR96709

8. Anthranilate synthase, EC 4.1.3.27
   Chorismate + L-Glutamine -> Anthranilate + L-Glutamate + H+ + Pyruvate  (cytosol)
   Genes: GDKLPKPP_02140 and GDKLPKPP_03798
   Rhea 21732, 21733; KEGG R00986; MetaNetX MNXR95843

9. Anthranilate phosphoribosyltransferase, EC 2.4.2.18
   Anthranilate + 5-Phospho-alpha-D-ribose 1-diphosphate -> Diphosphate + N-(5-Phospho-D-ribosyl)anthranilate  (cytosol)
   Genes: GDKLPKPP_02139
   Rhea 11768, 11769; KEGG R01073; MetaNetX MNXR95842

10. Phosphoribosylanthranilate isomerase (irreversible), EC 5.3.1.24
   N-(5-Phospho-D-ribosyl)anthranilate -> 1-(2-Carboxyphenylamino)-1-deoxy-D-ribulose 5-phosphate  (cytosol)
   Genes: GDKLPKPP_02137
   Rhea 21540, 21541; KEGG R03509; MetaNetX MNXR103156

11. Indole-3-glycerol-phosphate synthase, EC 4.1.1.48
   1-(2-Carboxyphenylamino)-1-deoxy-D-ribulose 5-phosphate + H+ -> C'-(3-Indolyl)-glycerol 3-phosphate + CO2 + H2O  (cytosol)
   Genes: GDKLPKPP_02138
   Rhea 23476, 23477; KEGG R03508; MetaNetX MNXR100814

12. Tryptophan synthase (indoleglycerol phosphate), EC 4.2.1.20
   C'-(3-Indolyl)-glycerol 3-phosphate + L-Serine -> Glyceraldehyde 3-phosphate + H2O + L-Tryptophan  (cytosol)
   Genes: GDKLPKPP_02135 and GDKLPKPP_02136
   Rhea 10532, 10533; KEGG R02722; MetaNetX MNXR104343

13. Phenylalanine transaminase, EC 2.6.1.1, 2.6.1.5, 2.6.1.57, 2.6.1.9
   2-Oxoglutarate + L-Phenylalanine <-> L-Glutamate + Phenylpyruvate  (cytosol)
   Genes: GDKLPKPP_02134 or GDKLPKPP_03635
   Rhea 25152, 25153; KEGG R00694; MetaNetX MNXR126234

14. Tyrosine transaminase, EC 2.6.1.1, 2.6.1.5, 2.6.1.57, 2.6.1.9
   2-Oxoglutarate + L-Tyrosine <-> 3-(4-Hydroxyphenyl)pyruvate + L-Glutamate  (cytosol)
   Genes: GDKLPKPP_02134 or GDKLPKPP_03635
   Rhea 15093, 15094; KEGG R00734; MetaNetX MNXR105000

15. Chorismate mutase, EC 5.4.99.5
   Chorismate -> Prephenate  (cytosol)
   Genes: GDKLPKPP_01019 or GDKLPKPP_01212 or GDKLPKPP_02142
   Rhea 13897, 13898; KEGG R01715; MetaNetX MNXR96708

16. Prephenate dehydrogenase, EC 1.3.1.12
   NAD+ + Prephenate -> 3-(4-Hydroxyphenyl)pyruvate + CO2 + NADH  (cytosol)
   Genes: GDKLPKPP_02133
   Rhea 13869, 13870; KEGG R01728; MetaNetX MNXR103121

17. Prephenate dehydratase, EC 4.2.1.51, 4.2.1.91
   H+ + Prephenate -> CO2 + H2O + Phenylpyruvate  (cytosol)
   Genes: GDKLPKPP_01213
   Rhea 21648, 21649; KEGG R01373; MetaNetX MNXR126086